Fructose and mannose metabolism in Spirochaeta africana DSM 8902
Subsystem of KBase model GCF_000242595.2, a genome-scale metabolic model of Spirochaeta africana DSM 8902. It holds 4 reactions and 4 genes.
The model file names no subsystems; reactions are grouped by the subsystem or pathway that their identifiers have in BiGG, VMH, KEGG or MetaCyc, so a group may be only a fragment of its pathway.

1. ATP:D-fructose-1-phosphate 6-phosphotransferase (rxn01492_c0), EC 2.7.1.56
   ATP + D-fructose-1-phosphate ⇌ ADP + H+ + D-fructose-1,6-bisphosphate  (cytosol)
   Genes: SPIAF_RS03440

2. D-Fructose 1-phosphate D-glyceraldehyde-3-phosphate-lyase (rxn01870_c0), EC 4.1.2.13
   D-fructose-1-phosphate ⇌ Glycerone-phosphate + D-Glyceraldehyde  (cytosol)
   Genes: SPIAF_RS03130

3. D-Mannose 6-phosphate 1,6-phosphomutase (rxn01329_c0), EC 5.4.2.8
   D-mannose-6-phosphate ⇌ D-Mannose1-phosphate  (cytosol)
   Genes: SPIAF_RS08550

4. GDP:D-mannose-1-phosphate guanylyltransferase (rxn00640_c0), EC 2.7.7.22
   GDP + D-Mannose1-phosphate ⇌ Phosphate + GDP-mannose  (cytosol)
   Genes: SPIAF_RS03405